Lysine biosynthesis in Clostridium sp. CAG:417
Subsystem of 1262804.0 (lanl/friendlyNets), a genome-scale metabolic model of Clostridium sp. CAG:417. It holds 3 reactions and 3 genes.
The model file names no subsystems; reactions are grouped by the subsystem or pathway that their identifiers have in BiGG, VMH, KEGG or MetaCyc, so a group may be only a fragment of its pathway.

- meso-2,6-Diaminopimelate + UDP-N-acetylmuramoyl-L-alanyl-D-glutamate + ATP -> ADP + Phosphate + H+ + UDP-N-acetylmuramoyl-L-alanyl-D-gamma-glutamyl-meso-2-6-diaminopimelate in the cytosol. UDP-N-acetylmuramoyl-L-alanyl-D-glutamate:(L)-meso-2,6-diaminoheptanedioate gamma-ligase (ADP-forming) (EC 6.3.2.13), encoded by CDC60933.1 or CDC61951.1.
- ATP + Ala-Ala + UDP-N-acetylmuramoyl-L-alanyl-D-gamma-glutamyl-meso-2-6-diaminopimelate -> ADP + Phosphate + H+ + UDP-N-acetylmuramoyl-L-alanyl-D-glutamyl-6-carboxy-L-lysyl-D-alanyl- D-alanine in the cytosol. UDP-N-acetylmuramoyl-L-alanyl-D-glutamyl-meso-2,6-diaminoheptanedioate:D-alanyl-D-alanine ligase(ADP-forming) (EC 6.3.2.10, 6.3.2.15), encoded by CDC61848.1.
- L-2-Amino-6-oxopimelate -> tetrahydrodipicolinate + H2O + H+ in the cytosol. rxn03012 (EC 3.5.99.-), no gene assigned.

Genes: CDC60933.1, CDC61951.1, CDC61848.1